16bestgem Phaeodactylum tricornutum: arachidonate biosynthesis IV (8-detaturase, lower eukaryotes)
Organism: Phaeodactylum tricornutum
4 reactions and 17 genes.

1. RXN-16094
   malonyl-CoA + linoleoyl-CoA + H+ -> (11Z,14Z)-3-oxoicosadienoyl-CoA + CO2 + CoA  (cytosol)
   Genes: (PHATRDRAFT_49867 and PHATRDRAFT_16376) or (PHATRDRAFT_26714) or (PHATRDRAFT_22274 and PHATRDRAFT_20508) or (PHATR_5175) or (PHATRDRAFT_16376) or (PHATRDRAFT_49867) or (PHATRDRAFT_9255) or (PHATRDRAFT_44892) or (PHATRDRAFT_34485)

2. RXN-16095
   (11Z,14Z)-3-oxoicosadienoyl-CoA + NADPH + H+ -> (3R,11Z,14Z)-3-hydroxyicosadienoyl-CoA + NADP+  (cytosol)
   Genes: (PHATRDRAFT_25360) or (PHATRDRAFT_20677) or (PHATR_10213)

3. RXN-16097
   (2E,11Z,14Z)-icosatrienoyl-CoA + NADPH + H+ -> (11Z,14Z)-icosadienoyl-CoA + NADP+  (cytosol)
   Genes: (PHATRDRAFT_54442) or (PHATRDRAFT_28009) or (PHATR_46656)

4. di-homo-γ-linolenate Δ5 desaturase
   a [glycerolipid]-di-homo-γ-linolenate + 2 a ferrocytochrome b5 + dioxygen + 2 H+ -> a [glycerolipid]-arachidonate + 2 a ferricytochrome b5 + 2 H2O  (cytosol)
   Genes: (PHATR_46830) or (PHATRDRAFT_22459)